Primary amine metabolism in Salmonella enterica subsp enterica serovar Newport str CVM 35188
Subsystem of AGORA2 Salmonella enterica subsp enterica serovar Newport str CVM 35188, a genome-scale metabolic model of Salmonella enterica subsp enterica serovar Newport str CVM 35188, version 2.01. It holds 3 reactions and 3 genes.

1. Octopamine hydro-lyase (deaminating)
   p-Hydroxyphenylethanolamine <=> (4-hydroxyphenyl)acetaldehyde + Ammonium  (cytosol)
   Genes: WP_001530644.1 or SEEN188_RS42340

2. NADH:trimethylamine-N-oxide oxidoreductase, irreversible
   FAD + H2O + trimethylamine => FADH2 + H+ + Trimethylamine N-oxide  (cytosol)
   Genes: SEEN188_RS43695

3. NADH:trimethylamine-N-oxide oxidorductase, irreversible
   2 H+ + NADH + Trimethylamine N-oxide => H2O + NAD+ + trimethylamine  (cytosol)
   Genes: SEEN188_RS43695